One subsystem of mitocore_updated_16_01 (prashantbajpai/metabolic-model-of-mitochondria), a genome-scale metabolic model of Homo sapiens: 5 reactions and 6 genes.
The model file names no subsystems; reactions are grouped by the subsystem or pathway that their identifiers have in BiGG, VMH, KEGG or MetaCyc, so a group may be only a fragment of its pathway.

1. SACCD3m L-Lysine + 2-Oxoglutarate + NADPH + H+ --> N6-(L-1,3-Dicarboxypropyl)-L-lysine + NADP+ + H2O, EC 1.5.1.8
   2-Oxoglutarate + H + L-Lysine + NADPH ⇌ H2O + NADP + N6-(L-1,3-Dicarboxypropyl)-L-lysine  (mitochondrion)
   Genes: AASS

2. r0525 N6-(L-1,3-Dicarboxypropyl)-L-lysine+NAD++H2O-->L-Glutamate+L-2-Aminoadipate6-semialdehyde+NADH+H+, EC 1.5.1.9
   H2O + NAD + N6-(L-1,3-Dicarboxypropyl)-L-lysine ⇌ L-2-Aminoadipate 6-semialdehyde + L-Glutamate + H + NADH  (mitochondrion)
   Genes: AASS

3. AASAD3m L-2-Aminoadipate6-semialdehyde+NAD++H2O-->L-2-Aminoadipate+NADH+H+, EC 1.2.1.31
   L-2-Aminoadipate 6-semialdehyde + H2O + NAD → L-2-Aminoadipate + 2 H + NADH  (mitochondrion)
   Genes: ALDH7A1

4. r0450 L-2-Aminoadipate+2-Oxoglutarate-->2-Oxoadipate+L-Glutamate, EC 2.6.1.39
   L-2-Aminoadipate + 2-Oxoglutarate ⇌ 2-Oxoadipate + L-Glutamate  (mitochondrion)
   Genes: AADAT

5. 2OXOADOXm 2-Oxoadipate + CoA + NAD+ --> Glutaryl-CoA + CO2 + NADH + H+, EC 1.2.1.52, 1.2.4.2, 1.8.1.4
   2-Oxoadipate + CoA + NAD → CO2 + Glutaryl-CoA + NADH  (mitochondrion)
   Genes: OGDH and DLST and DLD

Subsystem: Lysine metabolism